Cardiolipin synthase (gene CRLS1, UniProt Q9UJA2, HMDBP03379, locus 20p13-p12.3); also called CLS, Protein GCD10 homolog (part 68 of 79)

Organism: Homo sapiens

Pathways:
Cardiolipin Biosynthesis CL(i-13:0/i-21:0/a-13:0/i-15:0) (SMP59864); Cardiolipin Biosynthesis CL(i-13:0/i-21:0/a-13:0/i-16:0) (SMP59866); Cardiolipin Biosynthesis CL(i-13:0/i-21:0/a-13:0/i-17:0) (SMP59867); Cardiolipin Biosynthesis CL(i-13:0/i-21:0/a-13:0/i-18:0) (SMP59869); Cardiolipin Biosynthesis CL(i-13:0/i-21:0/a-13:0/i-19:0) (SMP59870); Cardiolipin Biosynthesis CL(i-13:0/i-21:0/a-13:0/i-20:0) (SMP59871); Cardiolipin Biosynthesis CL(i-13:0/i-21:0/a-13:0/i-21:0) (SMP59873); Cardiolipin Biosynthesis CL(i-13:0/i-21:0/a-13:0/i-22:0) (SMP59874); Cardiolipin Biosynthesis CL(i-13:0/i-21:0/a-13:0/i-24:0) (SMP59875); Cardiolipin Biosynthesis CL(i-13:0/i-21:0/a-15:0/18:2(9Z,11Z)) (SMP59876); Cardiolipin Biosynthesis CL(i-13:0/i-21:0/a-15:0/a-13:0) (SMP59877); Cardiolipin Biosynthesis CL(i-13:0/i-21:0/a-15:0/a-15:0) (SMP59878); Cardiolipin Biosynthesis CL(i-13:0/i-21:0/a-15:0/a-17:0) (SMP59879); Cardiolipin Biosynthesis CL(i-13:0/i-21:0/a-15:0/a-21:0) (SMP59880); Cardiolipin Biosynthesis CL(i-13:0/i-21:0/a-15:0/a-25:0) (SMP59882); Cardiolipin Biosynthesis CL(i-13:0/i-21:0/a-15:0/i-12:0) (SMP59883); Cardiolipin Biosynthesis CL(i-13:0/i-21:0/a-15:0/i-13:0) (SMP59884); Cardiolipin Biosynthesis CL(i-13:0/i-21:0/a-15:0/i-14:0) (SMP59885); Cardiolipin Biosynthesis CL(i-13:0/i-21:0/a-15:0/i-15:0) (SMP59886); Cardiolipin Biosynthesis CL(i-13:0/i-21:0/a-15:0/i-16:0) (SMP59887); Cardiolipin Biosynthesis CL(i-13:0/i-21:0/a-15:0/i-17:0) (SMP59888); Cardiolipin Biosynthesis CL(i-13:0/i-21:0/a-15:0/i-18:0) (SMP59889); Cardiolipin Biosynthesis CL(i-13:0/i-21:0/a-15:0/i-19:0) (SMP59890); Cardiolipin Biosynthesis CL(i-13:0/i-21:0/a-15:0/i-20:0) (SMP59891); Cardiolipin Biosynthesis CL(i-13:0/i-21:0/a-15:0/i-21:0) (SMP59892); Cardiolipin Biosynthesis CL(i-13:0/i-21:0/a-15:0/i-22:0) (SMP59893); Cardiolipin Biosynthesis CL(i-13:0/i-21:0/a-15:0/i-24:0) (SMP59894); Cardiolipin Biosynthesis CL(i-13:0/i-21:0/a-17:0/18:2(9Z,11Z)) (SMP59895); Cardiolipin Biosynthesis CL(i-13:0/i-21:0/a-17:0/a-13:0) (SMP59896); Cardiolipin Biosynthesis CL(i-13:0/i-21:0/a-17:0/a-15:0) (SMP59898); Cardiolipin Biosynthesis CL(i-13:0/i-21:0/a-17:0/a-17:0) (SMP59899); Cardiolipin Biosynthesis CL(i-13:0/i-21:0/a-17:0/a-21:0) (SMP59900); Cardiolipin Biosynthesis CL(i-13:0/i-21:0/a-17:0/a-25:0) (SMP59901); Cardiolipin Biosynthesis CL(i-13:0/i-21:0/a-17:0/i-12:0) (SMP59902); Cardiolipin Biosynthesis CL(i-13:0/i-21:0/a-17:0/i-13:0) (SMP60151); Cardiolipin Biosynthesis CL(i-13:0/i-21:0/a-17:0/i-14:0) (SMP59903); Cardiolipin Biosynthesis CL(i-13:0/i-21:0/a-17:0/i-15:0) (SMP59904); Cardiolipin Biosynthesis CL(i-13:0/i-21:0/a-17:0/i-16:0) (SMP59905); Cardiolipin Biosynthesis CL(i-13:0/i-21:0/a-17:0/i-17:0) (SMP59906); Cardiolipin Biosynthesis CL(i-13:0/i-21:0/a-17:0/i-18:0) (SMP59907); Cardiolipin Biosynthesis CL(i-13:0/i-21:0/a-17:0/i-19:0) (SMP59908); Cardiolipin Biosynthesis CL(i-13:0/i-21:0/a-17:0/i-20:0) (SMP59909); Cardiolipin Biosynthesis CL(i-13:0/i-21:0/a-17:0/i-21:0) (SMP59910); Cardiolipin Biosynthesis CL(i-13:0/i-21:0/a-17:0/i-22:0) (SMP59911); Cardiolipin Biosynthesis CL(i-13:0/i-21:0/a-17:0/i-24:0) (SMP59912); Cardiolipin Biosynthesis CL(i-13:0/i-21:0/a-21:0/18:2(9Z,11Z)) (SMP59913); Cardiolipin Biosynthesis CL(i-13:0/i-21:0/a-21:0/a-13:0) (SMP59914); Cardiolipin Biosynthesis CL(i-13:0/i-21:0/a-21:0/a-15:0) (SMP59915); Cardiolipin Biosynthesis CL(i-13:0/i-21:0/a-21:0/a-17:0) (SMP59916); Cardiolipin Biosynthesis CL(i-13:0/i-21:0/a-21:0/a-21:0) (SMP59917); Cardiolipin Biosynthesis CL(i-13:0/i-21:0/a-21:0/a-25:0) (SMP59918); Cardiolipin Biosynthesis CL(i-13:0/i-21:0/a-21:0/i-12:0) (SMP59919); Cardiolipin Biosynthesis CL(i-13:0/i-21:0/a-21:0/i-13:0) (SMP59920); Cardiolipin Biosynthesis CL(i-13:0/i-21:0/a-21:0/i-14:0) (SMP59921); Cardiolipin Biosynthesis CL(i-13:0/i-21:0/a-21:0/i-15:0) (SMP59922); Cardiolipin Biosynthesis CL(i-13:0/i-21:0/a-21:0/i-16:0) (SMP59923); Cardiolipin Biosynthesis CL(i-13:0/i-21:0/a-21:0/i-17:0) (SMP59924); Cardiolipin Biosynthesis CL(i-13:0/i-21:0/a-21:0/i-18:0) (SMP59925); Cardiolipin Biosynthesis CL(i-13:0/i-21:0/a-21:0/i-19:0) (SMP59926); Cardiolipin Biosynthesis CL(i-13:0/i-21:0/a-21:0/i-20:0) (SMP59927); Cardiolipin Biosynthesis CL(i-13:0/i-21:0/a-21:0/i-21:0) (SMP59928); Cardiolipin Biosynthesis CL(i-13:0/i-21:0/a-21:0/i-22:0) (SMP59929); Cardiolipin Biosynthesis CL(i-13:0/i-21:0/a-21:0/i-24:0) (SMP59930); Cardiolipin Biosynthesis CL(i-13:0/i-21:0/a-25:0/18:2(9Z,11Z)) (SMP59931); Cardiolipin Biosynthesis CL(i-13:0/i-21:0/a-25:0/a-13:0) (SMP59932); Cardiolipin Biosynthesis CL(i-13:0/i-21:0/a-25:0/a-15:0) (SMP59933); Cardiolipin Biosynthesis CL(i-13:0/i-21:0/a-25:0/a-17:0) (SMP59934); Cardiolipin Biosynthesis CL(i-13:0/i-21:0/a-25:0/a-21:0) (SMP59935); Cardiolipin Biosynthesis CL(i-13:0/i-21:0/a-25:0/a-25:0) (SMP59936); Cardiolipin Biosynthesis CL(i-13:0/i-21:0/a-25:0/i-12:0) (SMP59937); Cardiolipin Biosynthesis CL(i-13:0/i-21:0/a-25:0/i-13:0) (SMP59938); Cardiolipin Biosynthesis CL(i-13:0/i-21:0/a-25:0/i-14:0) (SMP59939); Cardiolipin Biosynthesis CL(i-13:0/i-21:0/a-25:0/i-15:0) (SMP59940); Cardiolipin Biosynthesis CL(i-13:0/i-21:0/a-25:0/i-16:0) (SMP59941); Cardiolipin Biosynthesis CL(i-13:0/i-21:0/a-25:0/i-17:0) (SMP59942); Cardiolipin Biosynthesis CL(i-13:0/i-21:0/a-25:0/i-18:0) (SMP59943); Cardiolipin Biosynthesis CL(i-13:0/i-21:0/a-25:0/i-19:0) (SMP59944); Cardiolipin Biosynthesis CL(i-13:0/i-21:0/a-25:0/i-20:0) (SMP59945); Cardiolipin Biosynthesis CL(i-13:0/i-21:0/a-25:0/i-21:0) (SMP59946); Cardiolipin Biosynthesis CL(i-13:0/i-21:0/a-25:0/i-22:0) (SMP59947); Cardiolipin Biosynthesis CL(i-13:0/i-21:0/a-25:0/i-24:0) (SMP59948); Cardiolipin Biosynthesis CL(i-13:0/i-21:0/i-12:0/18:2(9Z,11Z)) (SMP59949); Cardiolipin Biosynthesis CL(i-13:0/i-21:0/i-12:0/a-13:0) (SMP59950); Cardiolipin Biosynthesis CL(i-13:0/i-21:0/i-12:0/a-15:0) (SMP59951); Cardiolipin Biosynthesis CL(i-13:0/i-21:0/i-12:0/a-17:0) (SMP59952); Cardiolipin Biosynthesis CL(i-13:0/i-21:0/i-12:0/a-21:0) (SMP59953); Cardiolipin Biosynthesis CL(i-13:0/i-21:0/i-12:0/a-25:0) (SMP59954); Cardiolipin Biosynthesis CL(i-13:0/i-21:0/i-12:0/i-12:0) (SMP59955); Cardiolipin Biosynthesis CL(i-13:0/i-21:0/i-12:0/i-13:0) (SMP59956); Cardiolipin Biosynthesis CL(i-13:0/i-21:0/i-12:0/i-14:0) (SMP59957); Cardiolipin Biosynthesis CL(i-13:0/i-21:0/i-12:0/i-15:0) (SMP59958); Cardiolipin Biosynthesis CL(i-13:0/i-21:0/i-12:0/i-16:0) (SMP59959); Cardiolipin Biosynthesis CL(i-13:0/i-21:0/i-12:0/i-17:0) (SMP59960); Cardiolipin Biosynthesis CL(i-13:0/i-21:0/i-12:0/i-18:0) (SMP59961); Cardiolipin Biosynthesis CL(i-13:0/i-21:0/i-12:0/i-19:0) (SMP59962); Cardiolipin Biosynthesis CL(i-13:0/i-21:0/i-12:0/i-20:0) (SMP59963); Cardiolipin Biosynthesis CL(i-13:0/i-21:0/i-12:0/i-21:0) (SMP59964); Cardiolipin Biosynthesis CL(i-13:0/i-21:0/i-12:0/i-22:0) (SMP59965); Cardiolipin Biosynthesis CL(i-13:0/i-21:0/i-12:0/i-24:0) (SMP59966); Cardiolipin Biosynthesis CL(i-13:0/i-21:0/i-13:0/18:2(9Z,11Z)) (SMP59967); Cardiolipin Biosynthesis CL(i-13:0/i-21:0/i-13:0/a-13:0) (SMP59968); Cardiolipin Biosynthesis CL(i-13:0/i-21:0/i-13:0/a-15:0) (SMP59969); Cardiolipin Biosynthesis CL(i-13:0/i-21:0/i-13:0/a-17:0) (SMP59970); Cardiolipin Biosynthesis CL(i-13:0/i-21:0/i-13:0/a-21:0) (SMP59971); Cardiolipin Biosynthesis CL(i-13:0/i-21:0/i-13:0/a-25:0) (SMP59972); Cardiolipin Biosynthesis CL(i-13:0/i-21:0/i-13:0/i-12:0) (SMP59973); Cardiolipin Biosynthesis CL(i-13:0/i-21:0/i-13:0/i-13:0) (SMP59974); Cardiolipin Biosynthesis CL(i-13:0/i-21:0/i-13:0/i-14:0) (SMP59975); Cardiolipin Biosynthesis CL(i-13:0/i-21:0/i-13:0/i-15:0) (SMP59976); Cardiolipin Biosynthesis CL(i-13:0/i-21:0/i-13:0/i-16:0) (SMP59977); Cardiolipin Biosynthesis CL(i-13:0/i-21:0/i-13:0/i-17:0) (SMP59978); Cardiolipin Biosynthesis CL(i-13:0/i-21:0/i-13:0/i-18:0) (SMP59979); Cardiolipin Biosynthesis CL(i-13:0/i-21:0/i-13:0/i-19:0) (SMP59980); Cardiolipin Biosynthesis CL(i-13:0/i-21:0/i-13:0/i-20:0) (SMP59981); Cardiolipin Biosynthesis CL(i-13:0/i-21:0/i-13:0/i-21:0) (SMP59982); Cardiolipin Biosynthesis CL(i-13:0/i-21:0/i-13:0/i-22:0) (SMP59983); Cardiolipin Biosynthesis CL(i-13:0/i-21:0/i-13:0/i-24:0) (SMP59984); Cardiolipin Biosynthesis CL(i-13:0/i-21:0/i-14:0/18:2(9Z,11Z)) (SMP59985); Cardiolipin Biosynthesis CL(i-13:0/i-21:0/i-14:0/a-13:0) (SMP59986); Cardiolipin Biosynthesis CL(i-13:0/i-21:0/i-14:0/a-15:0) (SMP59987); Cardiolipin Biosynthesis CL(i-13:0/i-21:0/i-14:0/a-17:0) (SMP59988); Cardiolipin Biosynthesis CL(i-13:0/i-21:0/i-14:0/a-21:0) (SMP59989); Cardiolipin Biosynthesis CL(i-13:0/i-21:0/i-14:0/a-25:0) (SMP59990); Cardiolipin Biosynthesis CL(i-13:0/i-21:0/i-14:0/i-12:0) (SMP59991); Cardiolipin Biosynthesis CL(i-13:0/i-21:0/i-14:0/i-13:0) (SMP59992); Cardiolipin Biosynthesis CL(i-13:0/i-21:0/i-14:0/i-14:0) (SMP59993); Cardiolipin Biosynthesis CL(i-13:0/i-21:0/i-14:0/i-15:0) (SMP59994); Cardiolipin Biosynthesis CL(i-13:0/i-21:0/i-14:0/i-16:0) (SMP59995); Cardiolipin Biosynthesis CL(i-13:0/i-21:0/i-14:0/i-17:0) (SMP59996); Cardiolipin Biosynthesis CL(i-13:0/i-21:0/i-14:0/i-18:0) (SMP59997); Cardiolipin Biosynthesis CL(i-13:0/i-21:0/i-14:0/i-19:0) (SMP59998); Cardiolipin Biosynthesis CL(i-13:0/i-21:0/i-14:0/i-20:0) (SMP59999); Cardiolipin Biosynthesis CL(i-13:0/i-21:0/i-14:0/i-21:0) (SMP60000); Cardiolipin Biosynthesis CL(i-13:0/i-21:0/i-14:0/i-22:0) (SMP60001); Cardiolipin Biosynthesis CL(i-13:0/i-21:0/i-14:0/i-24:0) (SMP60002); Cardiolipin Biosynthesis CL(i-13:0/i-21:0/i-15:0/18:2(9Z,11Z)) (SMP60003); Cardiolipin Biosynthesis CL(i-13:0/i-21:0/i-15:0/a-13:0) (SMP60004); Cardiolipin Biosynthesis CL(i-13:0/i-21:0/i-15:0/a-15:0) (SMP60005); Cardiolipin Biosynthesis CL(i-13:0/i-21:0/i-15:0/a-17:0) (SMP60006); Cardiolipin Biosynthesis CL(i-13:0/i-21:0/i-15:0/a-21:0) (SMP60007); Cardiolipin Biosynthesis CL(i-13:0/i-21:0/i-15:0/a-25:0) (SMP60008); Cardiolipin Biosynthesis CL(i-13:0/i-21:0/i-15:0/i-12:0) (SMP60009); Cardiolipin Biosynthesis CL(i-13:0/i-21:0/i-15:0/i-13:0) (SMP60010); Cardiolipin Biosynthesis CL(i-13:0/i-21:0/i-15:0/i-14:0) (SMP60011); Cardiolipin Biosynthesis CL(i-13:0/i-21:0/i-15:0/i-15:0) (SMP60012); Cardiolipin Biosynthesis CL(i-13:0/i-21:0/i-15:0/i-16:0) (SMP60013); Cardiolipin Biosynthesis CL(i-13:0/i-21:0/i-15:0/i-17:0) (SMP60014); Cardiolipin Biosynthesis CL(i-13:0/i-21:0/i-15:0/i-18:0) (SMP60015); Cardiolipin Biosynthesis CL(i-13:0/i-21:0/i-15:0/i-19:0) (SMP60016); Cardiolipin Biosynthesis CL(i-13:0/i-21:0/i-15:0/i-20:0) (SMP60017); Cardiolipin Biosynthesis CL(i-13:0/i-21:0/i-15:0/i-21:0) (SMP60018); Cardiolipin Biosynthesis CL(i-13:0/i-21:0/i-15:0/i-22:0) (SMP60019); Cardiolipin Biosynthesis CL(i-13:0/i-21:0/i-15:0/i-24:0) (SMP60020); Cardiolipin Biosynthesis CL(i-13:0/i-21:0/i-16:0/18:2(9Z,11Z)) (SMP60021); Cardiolipin Biosynthesis CL(i-13:0/i-21:0/i-16:0/a-13:0) (SMP60022); Cardiolipin Biosynthesis CL(i-13:0/i-21:0/i-16:0/a-15:0) (SMP60023); Cardiolipin Biosynthesis CL(i-13:0/i-21:0/i-16:0/a-17:0) (SMP60024); Cardiolipin Biosynthesis CL(i-13:0/i-21:0/i-16:0/a-21:0) (SMP60025); Cardiolipin Biosynthesis CL(i-13:0/i-21:0/i-16:0/a-25:0) (SMP60026); Cardiolipin Biosynthesis CL(i-13:0/i-21:0/i-16:0/i-12:0) (SMP60027); Cardiolipin Biosynthesis CL(i-13:0/i-21:0/i-16:0/i-13:0) (SMP60028); Cardiolipin Biosynthesis CL(i-13:0/i-21:0/i-16:0/i-14:0) (SMP60029); Cardiolipin Biosynthesis CL(i-13:0/i-21:0/i-16:0/i-15:0) (SMP60030); Cardiolipin Biosynthesis CL(i-13:0/i-21:0/i-16:0/i-16:0) (SMP60168); Cardiolipin Biosynthesis CL(i-13:0/i-21:0/i-16:0/i-17:0) (SMP60031); Cardiolipin Biosynthesis CL(i-13:0/i-21:0/i-16:0/i-18:0) (SMP60032); Cardiolipin Biosynthesis CL(i-13:0/i-21:0/i-16:0/i-19:0) (SMP60033); Cardiolipin Biosynthesis CL(i-13:0/i-21:0/i-16:0/i-20:0) (SMP60034); Cardiolipin Biosynthesis CL(i-13:0/i-21:0/i-16:0/i-21:0) (SMP60035); Cardiolipin Biosynthesis CL(i-13:0/i-21:0/i-16:0/i-22:0) (SMP60036); Cardiolipin Biosynthesis CL(i-13:0/i-21:0/i-16:0/i-24:0) (SMP60152); Cardiolipin Biosynthesis CL(i-13:0/i-21:0/i-17:0/18:2(9Z,11Z)) (SMP60037); Cardiolipin Biosynthesis CL(i-13:0/i-21:0/i-17:0/a-13:0) (SMP60038); Cardiolipin Biosynthesis CL(i-13:0/i-21:0/i-17:0/a-15:0) (SMP60039); Cardiolipin Biosynthesis CL(i-13:0/i-21:0/i-17:0/a-17:0) (SMP60040); Cardiolipin Biosynthesis CL(i-13:0/i-21:0/i-17:0/a-21:0) (SMP60041); Cardiolipin Biosynthesis CL(i-13:0/i-21:0/i-17:0/a-25:0) (SMP60042); Cardiolipin Biosynthesis CL(i-13:0/i-21:0/i-17:0/i-12:0) (SMP60043); Cardiolipin Biosynthesis CL(i-13:0/i-21:0/i-17:0/i-13:0) (SMP60044); Cardiolipin Biosynthesis CL(i-13:0/i-21:0/i-17:0/i-14:0) (SMP60045); Cardiolipin Biosynthesis CL(i-13:0/i-21:0/i-17:0/i-15:0) (SMP60046); Cardiolipin Biosynthesis CL(i-13:0/i-21:0/i-17:0/i-16:0) (SMP60047); Cardiolipin Biosynthesis CL(i-13:0/i-21:0/i-17:0/i-17:0) (SMP60048); Cardiolipin Biosynthesis CL(i-13:0/i-21:0/i-17:0/i-18:0) (SMP60049); Cardiolipin Biosynthesis CL(i-13:0/i-21:0/i-17:0/i-19:0) (SMP60050); Cardiolipin Biosynthesis CL(i-13:0/i-21:0/i-17:0/i-20:0) (SMP60051); Cardiolipin Biosynthesis CL(i-13:0/i-21:0/i-17:0/i-21:0) (SMP60052); Cardiolipin Biosynthesis CL(i-13:0/i-21:0/i-17:0/i-22:0) (SMP60053); Cardiolipin Biosynthesis CL(i-13:0/i-21:0/i-17:0/i-24:0) (SMP60054); Cardiolipin Biosynthesis CL(i-13:0/i-21:0/i-18:0/18:2(9Z,11Z)) (SMP60055); Cardiolipin Biosynthesis CL(i-13:0/i-21:0/i-18:0/a-13:0) (SMP60056); Cardiolipin Biosynthesis CL(i-13:0/i-21:0/i-18:0/a-15:0) (SMP60057); Cardiolipin Biosynthesis CL(i-13:0/i-21:0/i-18:0/a-17:0) (SMP60059); Cardiolipin Biosynthesis CL(i-13:0/i-21:0/i-18:0/a-21:0) (SMP60060); Cardiolipin Biosynthesis CL(i-13:0/i-21:0/i-18:0/a-25:0) (SMP60061); Cardiolipin Biosynthesis CL(i-13:0/i-21:0/i-18:0/i-12:0) (SMP60062); Cardiolipin Biosynthesis CL(i-13:0/i-21:0/i-18:0/i-13:0) (SMP60063); Cardiolipin Biosynthesis CL(i-13:0/i-21:0/i-18:0/i-14:0) (SMP60064); Cardiolipin Biosynthesis CL(i-13:0/i-21:0/i-18:0/i-15:0) (SMP60065); Cardiolipin Biosynthesis CL(i-13:0/i-21:0/i-18:0/i-16:0) (SMP60066); Cardiolipin Biosynthesis CL(i-13:0/i-21:0/i-18:0/i-17:0) (SMP60067); Cardiolipin Biosynthesis CL(i-13:0/i-21:0/i-18:0/i-18:0) (SMP60068); Cardiolipin Biosynthesis CL(i-13:0/i-21:0/i-18:0/i-19:0) (SMP60069); Cardiolipin Biosynthesis CL(i-13:0/i-21:0/i-18:0/i-20:0) (SMP60070); Cardiolipin Biosynthesis CL(i-13:0/i-21:0/i-18:0/i-21:0) (SMP60071); Cardiolipin Biosynthesis CL(i-13:0/i-21:0/i-18:0/i-22:0) (SMP60072); Cardiolipin Biosynthesis CL(i-13:0/i-21:0/i-18:0/i-24:0) (SMP60073); Cardiolipin Biosynthesis CL(i-13:0/i-21:0/i-19:0/18:2(9Z,11Z)) (SMP60075); Cardiolipin Biosynthesis CL(i-13:0/i-21:0/i-19:0/a-13:0) (SMP60076); Cardiolipin Biosynthesis CL(i-13:0/i-21:0/i-19:0/a-15:0) (SMP60077); Cardiolipin Biosynthesis CL(i-13:0/i-21:0/i-19:0/a-17:0) (SMP60078); Cardiolipin Biosynthesis CL(i-13:0/i-21:0/i-19:0/a-21:0) (SMP60079); Cardiolipin Biosynthesis CL(i-13:0/i-21:0/i-19:0/a-25:0) (SMP60080); Cardiolipin Biosynthesis CL(i-13:0/i-21:0/i-19:0/i-12:0) (SMP60081); Cardiolipin Biosynthesis CL(i-13:0/i-21:0/i-19:0/i-13:0) (SMP60082); Cardiolipin Biosynthesis CL(i-13:0/i-21:0/i-19:0/i-14:0) (SMP60083); Cardiolipin Biosynthesis CL(i-13:0/i-21:0/i-19:0/i-15:0) (SMP60084); Cardiolipin Biosynthesis CL(i-13:0/i-21:0/i-19:0/i-16:0) (SMP60085); Cardiolipin Biosynthesis CL(i-13:0/i-21:0/i-19:0/i-17:0) (SMP60086); Cardiolipin Biosynthesis CL(i-13:0/i-21:0/i-19:0/i-18:0) (SMP60087); Cardiolipin Biosynthesis CL(i-13:0/i-21:0/i-19:0/i-19:0) (SMP60088); Cardiolipin Biosynthesis CL(i-13:0/i-21:0/i-19:0/i-20:0) (SMP60090); Cardiolipin Biosynthesis CL(i-13:0/i-21:0/i-19:0/i-21:0) (SMP60091); Cardiolipin Biosynthesis CL(i-13:0/i-21:0/i-19:0/i-22:0) (SMP60092); Cardiolipin Biosynthesis CL(i-13:0/i-21:0/i-19:0/i-24:0) (SMP60093); Cardiolipin Biosynthesis CL(i-13:0/i-21:0/i-20:0/18:2(9Z,11Z)) (SMP60094); Cardiolipin Biosynthesis CL(i-13:0/i-21:0/i-20:0/a-13:0) (SMP60095); Cardiolipin Biosynthesis CL(i-13:0/i-21:0/i-20:0/a-15:0) (SMP60096); Cardiolipin Biosynthesis CL(i-13:0/i-21:0/i-20:0/a-17:0) (SMP60097); Cardiolipin Biosynthesis CL(i-13:0/i-21:0/i-20:0/a-21:0) (SMP60098); Cardiolipin Biosynthesis CL(i-13:0/i-21:0/i-20:0/a-25:0) (SMP60099); Cardiolipin Biosynthesis CL(i-13:0/i-21:0/i-20:0/i-12:0) (SMP60101); Cardiolipin Biosynthesis CL(i-13:0/i-21:0/i-20:0/i-13:0) (SMP60102); Cardiolipin Biosynthesis CL(i-13:0/i-21:0/i-20:0/i-14:0) (SMP60103); Cardiolipin Biosynthesis CL(i-13:0/i-21:0/i-20:0/i-15:0) (SMP60104); Cardiolipin Biosynthesis CL(i-13:0/i-21:0/i-20:0/i-16:0) (SMP60105); Cardiolipin Biosynthesis CL(i-13:0/i-21:0/i-20:0/i-17:0) (SMP60106); Cardiolipin Biosynthesis CL(i-13:0/i-21:0/i-20:0/i-18:0) (SMP60107); Cardiolipin Biosynthesis CL(i-13:0/i-21:0/i-20:0/i-19:0) (SMP60108); Cardiolipin Biosynthesis CL(i-13:0/i-21:0/i-20:0/i-20:0) (SMP60109); Cardiolipin Biosynthesis CL(i-13:0/i-21:0/i-20:0/i-21:0) (SMP60110); Cardiolipin Biosynthesis CL(i-13:0/i-21:0/i-20:0/i-22:0) (SMP60111); Cardiolipin Biosynthesis CL(i-13:0/i-21:0/i-20:0/i-24:0) (SMP60112); Cardiolipin Biosynthesis CL(i-13:0/i-21:0/i-21:0/18:2(9Z,11Z)) (SMP60113); Cardiolipin Biosynthesis CL(i-13:0/i-21:0/i-21:0/a-13:0) (SMP60114); Cardiolipin Biosynthesis CL(i-13:0/i-21:0/i-21:0/a-15:0) (SMP60115); Cardiolipin Biosynthesis CL(i-13:0/i-21:0/i-21:0/a-17:0) (SMP60116); Cardiolipin Biosynthesis CL(i-13:0/i-21:0/i-21:0/a-21:0) (SMP60117); Cardiolipin Biosynthesis CL(i-13:0/i-21:0/i-21:0/a-25:0) (SMP60118); Cardiolipin Biosynthesis CL(i-13:0/i-21:0/i-21:0/i-13:0) (SMP60119); Cardiolipin Biosynthesis CL(i-13:0/i-21:0/i-21:0/i-14:0) (SMP60120); Cardiolipin Biosynthesis CL(i-13:0/i-21:0/i-21:0/i-15:0) (SMP60121); Cardiolipin Biosynthesis CL(i-13:0/i-21:0/i-21:0/i-16:0) (SMP60122); Cardiolipin Biosynthesis CL(i-13:0/i-21:0/i-21:0/i-17:0) (SMP60123); Cardiolipin Biosynthesis CL(i-13:0/i-21:0/i-21:0/i-18:0) (SMP60124); Cardiolipin Biosynthesis CL(i-13:0/i-21:0/i-21:0/i-19:0) (SMP60125); Cardiolipin Biosynthesis CL(i-13:0/i-21:0/i-21:0/i-20:0) (SMP60126); Cardiolipin Biosynthesis CL(i-13:0/i-21:0/i-21:0/i-21:0) (SMP60127); Cardiolipin Biosynthesis CL(i-13:0/i-21:0/i-21:0/i-22:0) (SMP60128); Cardiolipin Biosynthesis CL(i-13:0/i-21:0/i-21:0/i-24:0) (SMP60129); Cardiolipin Biosynthesis CL(i-13:0/i-21:0/i-22:0/18:2(9Z,11Z)) (SMP60130); Cardiolipin Biosynthesis CL(i-13:0/i-21:0/i-22:0/a-13:0) (SMP60131); Cardiolipin Biosynthesis CL(i-13:0/i-21:0/i-22:0/a-15:0) (SMP60132); Cardiolipin Biosynthesis CL(i-13:0/i-21:0/i-22:0/a-17:0) (SMP60133); Cardiolipin Biosynthesis CL(i-13:0/i-21:0/i-22:0/a-21:0) (SMP60134); Cardiolipin Biosynthesis CL(i-13:0/i-21:0/i-22:0/a-25:0) (SMP60135); Cardiolipin Biosynthesis CL(i-13:0/i-21:0/i-22:0/i-12:0) (SMP60136); Cardiolipin Biosynthesis CL(i-13:0/i-21:0/i-22:0/i-13:0) (SMP60137); Cardiolipin Biosynthesis CL(i-13:0/i-21:0/i-22:0/i-14:0) (SMP60138); Cardiolipin Biosynthesis CL(i-13:0/i-21:0/i-22:0/i-15:0) (SMP60139); Cardiolipin Biosynthesis CL(i-13:0/i-21:0/i-22:0/i-16:0) (SMP60140); Cardiolipin Biosynthesis CL(i-13:0/i-21:0/i-22:0/i-17:0) (SMP60141); Cardiolipin Biosynthesis CL(i-13:0/i-21:0/i-22:0/i-18:0) (SMP60142); Cardiolipin Biosynthesis CL(i-13:0/i-21:0/i-22:0/i-19:0) (SMP60143); Cardiolipin Biosynthesis CL(i-13:0/i-21:0/i-22:0/i-20:0) (SMP60144); Cardiolipin Biosynthesis CL(i-13:0/i-21:0/i-22:0/i-21:0) (SMP60145); Cardiolipin Biosynthesis CL(i-13:0/i-21:0/i-22:0/i-22:0) (SMP60146); Cardiolipin Biosynthesis CL(i-13:0/i-21:0/i-22:0/i-24:0) (SMP60147); Cardiolipin Biosynthesis CL(i-13:0/i-21:0/i-24:0/18:2(9Z,11Z)) (SMP60148); Cardiolipin Biosynthesis CL(i-13:0/i-21:0/i-24:0/a-13:0) (SMP60149); Cardiolipin Biosynthesis CL(i-13:0/i-21:0/i-24:0/a-15:0) (SMP60153); Cardiolipin Biosynthesis CL(i-13:0/i-21:0/i-24:0/a-17:0) (SMP60155); Cardiolipin Biosynthesis CL(i-13:0/i-21:0/i-24:0/a-21:0) (SMP60156); Cardiolipin Biosynthesis CL(i-13:0/i-21:0/i-24:0/a-25:0) (SMP60157); Cardiolipin Biosynthesis CL(i-13:0/i-21:0/i-24:0/i-12:0) (SMP60158); Cardiolipin Biosynthesis CL(i-13:0/i-21:0/i-24:0/i-13:0) (SMP60159); Cardiolipin Biosynthesis CL(i-13:0/i-21:0/i-24:0/i-14:0) (SMP60160); Cardiolipin Biosynthesis CL(i-13:0/i-21:0/i-24:0/i-15:0) (SMP60161); Cardiolipin Biosynthesis CL(i-13:0/i-21:0/i-24:0/i-16:0) (SMP60162); Cardiolipin Biosynthesis CL(i-13:0/i-21:0/i-24:0/i-17:0) (SMP60163); Cardiolipin Biosynthesis CL(i-13:0/i-21:0/i-24:0/i-18:0) (SMP60164); Cardiolipin Biosynthesis CL(i-13:0/i-21:0/i-24:0/i-19:0) (SMP60165); Cardiolipin Biosynthesis CL(i-13:0/i-21:0/i-24:0/i-20:0) (SMP60166); Cardiolipin Biosynthesis CL(i-13:0/i-21:0/i-24:0/i-21:0) (SMP60167); Cardiolipin Biosynthesis CL(i-13:0/i-21:0/i-24:0/i-22:0) (SMP60169); Cardiolipin Biosynthesis CL(i-13:0/i-21:0/i-24:0/i-24:0) (SMP60171); Cardiolipin Biosynthesis CL(i-13:0/i-22:0/18:2(9Z,11Z)/18:2(9Z,11Z)) (SMP60172); Cardiolipin Biosynthesis CL(i-13:0/i-22:0/18:2(9Z,11Z)/a-13:0) (SMP60173); Cardiolipin Biosynthesis CL(i-13:0/i-22:0/18:2(9Z,11Z)/a-15:0) (SMP60174); Cardiolipin Biosynthesis CL(i-13:0/i-22:0/18:2(9Z,11Z)/a-17:0) (SMP60175); Cardiolipin Biosynthesis CL(i-13:0/i-22:0/18:2(9Z,11Z)/a-21:0) (SMP60176); Cardiolipin Biosynthesis CL(i-13:0/i-22:0/18:2(9Z,11Z)/a-25:0) (SMP60177); Cardiolipin Biosynthesis CL(i-13:0/i-22:0/18:2(9Z,11Z)/i-12:0) (SMP60178); Cardiolipin Biosynthesis CL(i-13:0/i-22:0/18:2(9Z,11Z)/i-13:0) (SMP60179); Cardiolipin Biosynthesis CL(i-13:0/i-22:0/18:2(9Z,11Z)/i-14:0) (SMP60180); Cardiolipin Biosynthesis CL(i-13:0/i-22:0/18:2(9Z,11Z)/i-15:0) (SMP60181); Cardiolipin Biosynthesis CL(i-13:0/i-22:0/18:2(9Z,11Z)/i-16:0) (SMP60182); Cardiolipin Biosynthesis CL(i-13:0/i-22:0/18:2(9Z,11Z)/i-17:0) (SMP60183); Cardiolipin Biosynthesis CL(i-13:0/i-22:0/18:2(9Z,11Z)/i-18:0) (SMP60184); Cardiolipin Biosynthesis CL(i-13:0/i-22:0/18:2(9Z,11Z)/i-19:0) (SMP60185); Cardiolipin Biosynthesis CL(i-13:0/i-22:0/18:2(9Z,11Z)/i-20:0) (SMP60186); Cardiolipin Biosynthesis CL(i-13:0/i-22:0/18:2(9Z,11Z)/i-21:0) (SMP60187); Cardiolipin Biosynthesis CL(i-13:0/i-22:0/18:2(9Z,11Z)/i-22:0) (SMP60188); Cardiolipin Biosynthesis CL(i-13:0/i-22:0/18:2(9Z,11Z)/i-24:0) (SMP60189); Cardiolipin Biosynthesis CL(i-13:0/i-22:0/a-13:0/18:2(9Z,11Z)) (SMP60190); Cardiolipin Biosynthesis CL(i-13:0/i-22:0/a-13:0/a-13:0) (SMP60191); Cardiolipin Biosynthesis CL(i-13:0/i-22:0/a-13:0/a-15:0) (SMP60192); Cardiolipin Biosynthesis CL(i-13:0/i-22:0/a-13:0/a-17:0) (SMP60193); Cardiolipin Biosynthesis CL(i-13:0/i-22:0/a-13:0/a-21:0) (SMP60194); Cardiolipin Biosynthesis CL(i-13:0/i-22:0/a-13:0/a-25:0) (SMP60196)